A KEGG organism pathway
Organism: Enterobacteriaceae bacterium bta3-1 (Prokaryotes > Bacteria > Enterobacteria > unclassified Enterobacteriaceae)
Derived from the reference map by orthology, which does not show that the pathway is active here.
Only part of this genome's gene assignments is listed here.

[Reactions]
  L-Glutamate => L-Glutamyl 5-phosphate. ATP + L-Glutamate <=> ADP + L-Glutamyl 5-phosphate (R00239, EC 2.7.2.11). Catalysed by glutamate 5-kinase: F652_2415.
  L-Glutamyl 5-phosphate => L-Glutamate 5-semialdehyde. L-Glutamate 5-semialdehyde + Orthophosphate + NADP+ <=> L-Glutamyl 5-phosphate + NADPH + H+ (R03313, EC 1.2.1.41). Catalysed by glutamate-5-semialdehyde dehydrogenase: F652_2414.

This pathway is Carbapenem biosynthesis - Enterobacteriaceae bacterium bta3-1.
KEGG pathway ebb00332
Class: Metabolism > Biosynthesis of other secondary metabolites
